ethanolamine utilization in an organism or community that the file does not name
Subsystem of 370_genome (pavan-kumar-s/community_modelling), a genome-scale metabolic model of an organism or community that the file does not name. It holds 21 reactions and 6 genes.

- ATP + Acetate ⇌ ADP + Acetylphosphate in the cytosol. ATP:acetate phosphotransferase (EC 2.7.2.15, 2.7.2.1), encoded by NODE_1_378172_376988.
- Phosphate + Acetyl-CoA ⇌ CoA + Acetylphosphate in the cytosol. acetyl-CoA:phosphate acetyltransferase (EC 2.3.1.8), encoded by NODE_1_379275_378313.
- NAD + Ethanol ⇌ H+ + NADH + Acetaldehyde in the cytosol. Ethanol:NAD+ oxidoreductase (EC 1.1.1.1), encoded by NODE_2_349092_348025.
- NAD + CoA + Acetaldehyde ⇌ H+ + NADH + Acetyl-CoA in the cytosol. acetaldehyde:NAD+ oxidoreductase (CoA-acetylating) (EC 1.2.1.10), encoded by NODE_2_449815_447221.
- NAD + Glycerol ⇌ H+ + NADH + D-Glyceraldehyde in the cytosol. Glycerol:NAD+ oxidoreductase (EC 1.1.1.1), encoded by NODE_1_1231051_1231869 or NODE_2_349092_348025.
- NAD + CoA + Butanal ⇌ H+ + NADH + Butyryl-CoA in the cytosol. butanal:NAD+ oxidoreductase (CoA-acylating) (EC 1.2.1.57), encoded by NODE_2_449791_447245.
- NAD + Retinol ⇌ H+ + NADH + Retinal in the cytosol. Retinol:NAD+ oxidoreductase (EC 1.1.1.1), encoded by NODE_2_349092_348025.
- H+ + NADH + Propanal ⇌ NAD + Optal in the cytosol. Propane-1,3-diol:NAD+ 1-oxidoreductase (EC 1.1.1.1), encoded by NODE_2_349092_348025.
- NAD + 2-phenylethanol ⇌ H+ + NADH + alpha-Tolualdehyde in the cytosol. Phenylethylalcohol:NAD+ oxidoreductase (EC 1.1.1.1), encoded by NODE_2_349092_348025.
- NAD + Tyrosol ⇌ H+ + NADH + 4-Hydroxyphenylacetaldehyde in the cytosol. 4-Hydroxyphenylethanol:NAD+ oxidoreductase (EC 1.1.1.1), encoded by NODE_2_349092_348025.
- NAD + 5beta-Cholestane-3alpha,7alpha,26-triol ⇌ H+ + NADH + 3alpha,7alpha-Dihydroxy-5beta-cholestan-26-al in the cytosol. rxn03282 (EC 1.1.1.1), encoded by NODE_2_349092_348025.
- NAD + 3,4-Dihydroxyphenylethyleneglycol ⇌ H+ + NADH + 3,4-Dihydroxymandelaldehyde in the cytosol. 3,4-Dihydroxyphenylethyleneglycol:NAD+ oxidoreductase (EC 1.1.1.1), encoded by NODE_2_349092_348025.
- NAD + Isoamyl alcohol ⇌ H+ + NADH + 3-Methylbutanal in the cytosol. 3-Methylbutanol:NAD(P) oxidoreductase (EC 1.1.1.1), encoded by NODE_2_349092_348025.
- NAD + 1-Naphthalenemethanol ⇌ H+ + NADH + 1-Naphthaldehyde in the cytosol. 1-hydroxymethylnaphthalene:NAD+ oxidoreductase (EC 1.1.1.1), encoded by NODE_2_349092_348025.
- NAD + (2-Naphthyl)methanol ⇌ H+ + NADH + 2-Naphthaldehyde in the cytosol. (2-naphthyl)methanol:NAD+ oxidoreductase (EC 1.1.1.1), encoded by NODE_2_349092_348025.
- H+ + NADH + Chloral hydrate → H2O + NAD + Trichloroethanol in the cytosol. Trichloroethanol:NAD+ oxidoreductase (EC 1.1.1.1), encoded by NODE_2_349092_348025.
- H+ + NADH + Aldophosphamide ⇌ NAD + Alcophosphamide in the cytosol. alcophosphamide:NAD+ oxidoreductase (EC 1.1.1.1), encoded by NODE_2_349092_348025.
- NAD + 2-Phenyl-1,3-propanediol monocarbamate ⇌ H+ + NADH + 3-Carbamoyl-2-phenylpropionaldehyde in the cytosol. 2-phenyl-1,3-propanediol monocarbamate:NAD+ oxidoreductase (EC 1.1.1.1), encoded by NODE_2_349092_348025.
- NAD + 4-Hydroxy-5-phenyltetrahydro-1,3-oxazin-2-one ⇌ H+ + NADH + 5-Phenyl-1,3-oxazinane-2,4-dione in the cytosol. 4-hydroxy-5-phenyltetrahydro-1,3-oxazin-2-one:NAD+ oxidoreductase (EC 1.1.1.1), encoded by NODE_2_349092_348025.
- NAD + trans-3-Chloro-2-propene-1-ol ⇌ H+ + NADH + 3-Chloroallyl aldehyde in the cytosol. trans-3-Chloro-2-propene-1-ol:NAD+ oxidoreductase (EC 1.1.1.1), encoded by NODE_2_349092_348025.
- NAD + cis-3-Chloro-2-propene-1-ol ⇌ H+ + NADH + cis-3-Chloroallyl aldehyde in the cytosol. cis-3-Chloro-2-propene-1-ol:NAD+ oxidoreductase (EC 1.1.1.1), encoded by NODE_2_349092_348025.

Genes: NODE_2_449815_447221, NODE_1_379275_378313, NODE_1_378172_376988, NODE_2_349092_348025, NODE_1_1231051_1231869, NODE_2_449791_447245